One subsystem of 28110.68 (emmamglass/ProbioticsAndWomensHealth), a genome-scale metabolic model of Francisella philomiragia: 5 reactions and 5 genes.
The model file names no subsystems; reactions are grouped by the subsystem or pathway that their identifiers have in BiGG, VMH, KEGG or MetaCyc, so a group may be only a fragment of its pathway.
Identifiers like fph:Fphi_0699 are KEGG genes, often of other species, which seem to stand in for this genome's matching genes.

reaction | equation | compartment | EC | gene rule | PMID
glutarate-semialdehyde:NAD+ oxidoreductase | 5-Oxopentanoate + H2O + NAD <-> Glutarate + NADH + 2 H+ | cytosol | 1.2.1.20 | fph:Fphi_0699 | -
Lysine Decarboxylase | L-Lysine + H+ -> Cadaverine + CO2 | cytosol | 4.1.1.18 | fpm:LA56_1846 | -
L-lysine 6-monooxygenase (NADPH) | NADPH + O2 + L-Lysine -> N6-Hydroxy-L-lysine + H2O + NADP | cytosol | 1.14.13.59 | fph:Fphi_0923 | -
Acetyl-CoA:N6-hydroxy-L-lysine 6-acetyltransferase | Acetyl-CoA + N6-Hydroxy-L-lysine -> N6-Acetyl-N6-hydroxylysine + CoA | cytosol | 2.3.1.102 | awu:BEN71_10145 | -
L-Lysine 2,3-aminomutase | L-Lysine <-> L-beta-Lysine | cytosol | 5.4.3.2 | pbs:Plabr_0677 | -

Genes: fph:Fphi_0699, fpm:LA56_1846, fph:Fphi_0923, awu:BEN71_10145, pbs:Plabr_0677

Subsystem: Lysine degradation